EXCHANGE/DEMAND/SINK in an organism or community that the file does not name
Subsystem of Reduced_model_CF_ZeLa_P4_Bio146 (LewisLabUCSD/iCHO3K), a genome-scale metabolic model of an organism or community that the file does not name. It holds 86 reactions and 34 genes.

1. fatty acid intracellular transport (STRDNCCOAtxc)
   atp c10h12n5o13p3 [cytosol] + h2o [cytosol] + stearidonyl coenzyme a [cytosol] ⇌ H+ [cytosol] + phosphate [cytosol] + adp c10h12n5o10p2 [cytosol] + stearidonyl coenzyme a [peroxisome]
   Genes: Abcd1

2. transport of 2-methylcrotonoyl-CoA into cytosol (2MB2COAc)
   trans-2-methylbut-2-enoyl-coa [mitochondrion] ⇌ trans-2-methylbut-2-enoyl-coa [cytosol]
   Genes: Dbi

3. production of tiglylcarnitine (C51CPT1)
   l-carnitine + trans-2-methylbut-2-enoyl-coa ⇌ CoA + tiglyl carnitine; (e)-2-methylbut-2-enoyl carnitin  (cytosol)
   Genes: Cpt1c or Cpt1a or Cpt1b

4. transport of tiglyl carnitine into the extra cellular fluid (TIGCRNe)
   tiglyl carnitine; (e)-2-methylbut-2-enoyl carnitin [cytosol] → tiglyl carnitine; (e)-2-methylbut-2-enoyl carnitin [extracellular space]

5. transport of (R)-3-hydroxybutanoyl-CoA into cytosol (3HBCOARc)
   (r)-3-hydroxybutanoyl-coa(4-) [mitochondrion] ⇌ (r)-3-hydroxybutanoyl-coa(4-) [cytosol]
   Genes: Dbi

6. production of 3-hydroxybytyryl carnitinec (C4OHc)
   l-carnitine + (r)-3-hydroxybutanoyl-coa(4-) ⇌ CoA + 3-hydroxy butyryl carnitine  (cytosol)
   Genes: Cpt1c or Cpt1a or Cpt1b

7. transport of 3-hydroxy butyryl carnitine into extra cellular space (BCRNe)
   3-hydroxy butyryl carnitine [cytosol] → 3-hydroxy butyryl carnitine [extracellular space]

8. production of adipoyl carnitine (ADPCOACROT)
   l-carnitine + adipoyl-coa; 5-carboxypentanoyl-coa ⇌ CoA + adipoyl carnitine; 5-carboxypentanoyl carnitine  (peroxisome)
   Genes: Crot

9. transport of adipoyl carnitine into cytosol (C6DCCACT)
   adipoyl carnitine; 5-carboxypentanoyl carnitine [peroxisome] ⇌ adipoyl carnitine; 5-carboxypentanoyl carnitine [cytosol]
   Genes: Slc25a20

10. production of adipoylcarnitine (C6DCc)
   l-carnitine + adipoyl-coa; 5-carboxypentanoyl-coa ⇌ CoA + adipoyl carnitine; 5-carboxypentanoyl carnitine  (cytosol)
   Genes: Cpt1c or Cpt1a or Cpt1b

11. thioesterification of adipoyl coA for release into cytosol (ADPCOAPTE)
   h2o + adipoyl-coa; 5-carboxypentanoyl-coa → H+ + CoA + adipic acid; hexane-1,6-dioic acid  (peroxisome)
   Genes: LOC100761464

12. transport into cytosol (diffusion) (ADPACTD)
   adipic acid; hexane-1,6-dioic acid [peroxisome] ⇌ adipic acid; hexane-1,6-dioic acid [cytosol]

13. activation of adipic acid for formation of adipoyl carnitine (ADPACDAc)
   atp c10h12n5o13p3 + CoA + adipic acid; hexane-1,6-dioic acid → amp c10h12n5o7p + diphosphate + adipoyl-coa; 5-carboxypentanoyl-coa  (cytosol)

14. transport of Alanine by y+LAT1 or y+LAT2 with co-transporter of h in small intestine and kidney (ALAyLATthc)
   l-argininium(1+) [cytosol] + H+ [extracellular space] + l-alanine [extracellular space] → H+ [cytosol] + l-alanine [cytosol] + l-argininium(1+) [extracellular space]
   Genes: (Slc3a2 and Slc7a6) or (Slc3a2 and Slc7a7)

15. Uptake of arachidate by the enterocytes (ARACHFATPc)
   atp c10h12n5o13p3 [cytosol] + CoA [cytosol] + arachidic acid [extracellular space] → amp c10h12n5o7p [cytosol] + diphosphate [cytosol] + arachidyl coenzyme a [cytosol]
   Genes: Slc27a1 or Slc27a2 or Slc27a3 or Slc27a4

16. transport of beta alanine into the intestinal cells by beta transport system (BALABETAtc)
   2 sodium [extracellular space] + beta-alanine [extracellular space] + chloride [extracellular space] → beta-alanine [cytosol] + 2 sodium [cytosol] + chloride [cytosol]
   Genes: Slc6a6

17. transport of acetylcarnitine from peroxisomes to cytosol (C2tcx)
   o acetylcarnitine c9h17no4 [peroxisome] ⇌ o acetylcarnitine c9h17no4 [cytosol]
   Genes: Slc25a20

18. production of propionylcarnitine (C30CPT1)
   propanoyl-coa + l-carnitine ⇌ CoA + propionyl-carnitine  (cytosol)
   Genes: Cpt1a or Cpt1b or Cpt1c

19. production of butyrylcarnitine (C40CPT1)
   l-carnitine + butanoyl-coa ⇌ CoA + butyryl carnitine  (cytosol)
   Genes: Cpt1a or Cpt1b or Cpt1c

20. transport of bytyrylcarnitine into mitochondrial matrix (C4tmc)
   butyryl carnitine [cytosol] → butyryl carnitine [mitochondrion]
   Genes: Slc25a20

21. transport of butyryl carnitine in the mitochondrial matrix for final hydrolysis (C4CRNCPT2)
   CoA + butyryl carnitine → l-carnitine + butanoyl-coa  (mitochondrion)
   Genes: Cpt2

22. production of octanoylcarnitine (C80CPT1)
   l-carnitine + octenoyl coenzyme a ⇌ CoA + octanoyl carnitine  (cytosol)
   Genes: Cpt1c or Cpt1a or Cpt1b

23. transport of dimethylnonanoylcarnitine from peroxisomes to cytosol (C9BRxtc)
   4,8 dimethylnonanoyl carnitine [peroxisome] → 4,8 dimethylnonanoyl carnitine [cytosol]
   Genes: Slc25a20

24. CHOLESTTDe vesicular transport (CHOLESTTDe)
   chsterol c [cytosol] ⇌ chsterol c [extracellular space]

25. activation of docosanoic acid for transport (DOCOSACT)
   atp c10h12n5o13p3 + CoA + behenate, docosanoate → amp c10h12n5o7p + diphosphate + docosanoyl coenzyme a  (cytosol)
   Genes: Slc27a1 or Slc27a2 or Slc27a3 or Slc27a4 or Slc27a6 or Acsbg2 or LOC100773414 or Acsbg1

26. transport of Glutamine by y+LAT1 or y+LAT2 with co-transporter of h in small intestine and kidney (GLNyLATthc)
   l-argininium(1+) [cytosol] + H+ [extracellular space] + l-glutamine [extracellular space] → H+ [cytosol] + l-glutamine [cytosol] + l-argininium(1+) [extracellular space]
   Genes: (Slc3a2 and Slc7a6) or (Slc3a2 and Slc7a7)

27. transport of (S)-3-Hydroxydecanoyl-CoA from mitochondria into the cytosol (HDCACBP)
   (s)-3-hydroxydecanoyl-coa [mitochondrion] ⇌ (s)-3-hydroxydecanoyl-coa [cytosol]
   Genes: Dbi

28. production of 3-OHdecanoylcarnitinec (C10OHc)
   l-carnitine + (s)-3-hydroxydecanoyl-coa ⇌ CoA + 3-hydroxydecanoylcarnitine  (cytosol)
   Genes: Cpt1c or Cpt1a or Cpt1b

29. transport of 3-hydroxydecanoyl carnitine into extra cellular space (DECCRNe)
   3-hydroxydecanoylcarnitine [cytosol] → 3-hydroxydecanoylcarnitine [extracellular space]

30. transport of (S)-3-Hydroxydodecanoyl-CoA from mitochondria into the cytosol (HDDACBP)
   (s)-3-hydroxydodecanoyl-coa [mitochondrion] ⇌ (s)-3-hydroxydodecanoyl-coa [cytosol]
   Genes: Dbi

31. production of 3-OHdodecanoylcarnitinec (C12OHc)
   l-carnitine + (s)-3-hydroxydodecanoyl-coa ⇌ CoA + 3-hydroxydodecanoylcarnitine  (cytosol)
   Genes: Cpt1c or Cpt1a or Cpt1b

32. transport of 3-hydroxydodecanoyl carnitine into extra cellular space (DDCRNe)
   3-hydroxydodecanoylcarnitine [cytosol] → 3-hydroxydodecanoylcarnitine [extracellular space]

33. transport of 3-hydroxyhexadecanoylcoa from mitochondria into the cytosol (HDECAACBP)
   3-hydroxyhexadecanoylcoa [mitochondrion] ⇌ 3-hydroxyhexadecanoylcoa [cytosol]
   Genes: Dbi

34. production of 3-hydroxyhexadecanoylcarnitinec (C16OHc)
   l-carnitine + 3-hydroxyhexadecanoylcoa ⇌ CoA + 3-hydroxyhexadecanoylcarnitine  (cytosol)
   Genes: Cpt1a or Cpt1b or Cpt1c

35. transport of 3-hydroxyhexadecanoyl carnitine into extra cellular space (HEXDCRNe)
   3-hydroxyhexadecanoylcarnitine [cytosol] → 3-hydroxyhexadecanoylcarnitine [extracellular space]

36. Transport of L-Histidine by y+LAT1 or y+LAT2 transporters in small intestine and kidney (HISyLATtc)
   l-argininium(1+) [cytosol] + sodium [extracellular space] + l-histidine [extracellular space] → l-histidine [cytosol] + sodium [cytosol] + l-argininium(1+) [extracellular space]
   Genes: (Slc3a2 and Slc7a6) or (Slc7a7 and Slc3a2)

37. Transport of Histidine by y+LAT1 or y+LAT2 with co-transporter of h in small intestine and kidney (HISyLATthc)
   l-argininium(1+) [cytosol] + H+ [extracellular space] + l-histidine [extracellular space] → H+ [cytosol] + l-histidine [cytosol] + l-argininium(1+) [extracellular space]
   Genes: (Slc3a2 and Slc7a6) or (Slc7a7 and Slc3a2)

38. transport of (S)-3-Hydroxytetradecanoyl-CoA from mitochondria into the cytosol (HTDCACBP)
   (s)-3-hydroxytetradecanoyl-coa [mitochondrion] ⇌ (s)-3-hydroxytetradecanoyl-coa [cytosol]
   Genes: Dbi

39. production of 3-hydroxytetradecanoylcarnitine (C14OHc)
   l-carnitine + (s)-3-hydroxytetradecanoyl-coa ⇌ CoA + 3-hydroxy-tetradecanoyl carnitine  (cytosol)
   Genes: Cpt1c or Cpt1a or Cpt1b

40. transport of 3-hydroxy-tetradecanoyl carnitine into extra cellular space (HTDCRNe)
   3-hydroxy-tetradecanoyl carnitine [cytosol] → 3-hydroxy-tetradecanoyl carnitine [extracellular space]

41. transport of Isovaleryl-CoA from mitochondria into cytosol (IVCOAACBP)
   isovaleryl-coa [mitochondrion] → isovaleryl-coa [cytosol]
   Genes: Dbi

42. production of isovalerylcarnitine (C50CPT1)
   l-carnitine + isovaleryl-coa ⇌ CoA + isovaleryl carnitine  (cytosol)
   Genes: Cpt1c or Cpt1a or Cpt1b

43. transport of isovaleryl carnitine into the extra cellular space (IVCRNe)
   isovaleryl carnitine [cytosol] → isovaleryl carnitine [extracellular space]

44. uptake of linoleic acid by the enterocytes (LINOFATPtc)
   atp c10h12n5o13p3 [cytosol] + CoA [cytosol] + Linoleic Acid [extracellular space] → amp c10h12n5o7p [cytosol] + diphosphate [cytosol] + linoleic coenzyme a [cytosol]
   Genes: Slc27a4

45. Malonyl-CoA Decarboxylase cytoplasmic (MCD), EC 4.1.1.9
   H+ + malonyl coa c24h33n7o19p3s → co2 + acetyl-coa  (cytosol)
   Genes: Mlycd

46. transport of Methionine by y+LAT1 or y+LAT2 with co-transporter of h in small intestine and kidney (METyLATthc)
   l-argininium(1+) [cytosol] + H+ [extracellular space] + l-methionine [extracellular space] → H+ [cytosol] + l-methionine [cytosol] + l-argininium(1+) [extracellular space]
   Genes: (Slc3a2 and Slc7a6) or (Slc3a2 and Slc7a7)

47. Transport of octadecenoyl coA into the enterocytes (OCDEAFABP1tc)
   2 octadecenoate (n-c18:1) [cytosol] ⇌ 2 octadecenoate (n-c18:1) [endoplasmic reticulum]
   Genes: Fabp1 or Fabp2 or Fabp3 or Fabp4 or Fabp5 or Fabp6 or Fabp7

48. uptake of vaccenic acid by cells (OCT11EFATP)
   atp c10h12n5o13p3 [cytosol] + CoA [cytosol] + vaccenic acid [extracellular space] → amp c10h12n5o7p [cytosol] + diphosphate [cytosol] + cis-vaccenoyl CoA [cytosol]
   Genes: Slc27a1 or Slc27a2 or Slc27a3 or Slc27a4 or Slc27a5 or Slc27a6

49. uptake of octadecenoate by the enterocytes (OLEICFATPtc)
   atp c10h12n5o13p3 [cytosol] + CoA [cytosol] + octadecenoate (n-c18:1) [extracellular space] → amp c10h12n5o7p [cytosol] + diphosphate [cytosol] + octadecenoyl-coa (n-c18:1coa) [cytosol]
   Genes: Slc27a4

50. uptake of Hexadecanoate by the enterocytes (PALFATPtc), EC 6.2.1.3
   atp c10h12n5o13p3 [cytosol] + CoA [cytosol] + hexadecanoate (n-c16:0) [extracellular space] → amp c10h12n5o7p [cytosol] + diphosphate [cytosol] + palmitoyl-coa (n-c16:0coa) [cytosol]
   Genes: Slc27a4

51. transport of palmitoyl coA into the enterocytes (PMTCOAFABP1tc)
   palmitoyl-coa (n-c16:0coa) [cytosol] ⇌ palmitoyl-coa (n-c16:0coa) [endoplasmic reticulum]
   Genes: Fabp1 or Fabp2 or Fabp3 or Fabp4 or Fabp5 or Fabp6 or Fabp7

52. peplys synthesis (peplys_synthesis)
   l-lysinium(1+) → peptidyl-l-lysine  (nucleus)

53. transport of Phenylalanine by y+LAT1 or y+LAT2 with co-transporter of h in small intestine and kidney (PHEyLATthc)
   l-argininium(1+) [cytosol] + H+ [extracellular space] + l-phenylalanine [extracellular space] → H+ [cytosol] + l-phenylalanine [cytosol] + l-argininium(1+) [extracellular space]
   Genes: (Slc3a2 and Slc7a6) or (Slc3a2 and Slc7a7)

54. transport of pristanoylcoa from cytosol to peroxisomes. (PRISTCOAtcx)
   atp c10h12n5o13p3 [cytosol] + h2o [cytosol] + pristanoyl-coa; 2,6,10,14-tetramethylpentadecanoyl-coa [cytosol] → H+ [cytosol] + phosphate [cytosol] + adp c10h12n5o10p2 [cytosol] + pristanoyl-coa; 2,6,10,14-tetramethylpentadecanoyl-coa [peroxisome]
   Genes: Abcd3 or Abcd4

55. uptake of Rtotal2 by enterocytes (RTOTAL2FATPc)
   atp c10h12n5o13p3 [cytosol] + CoA [cytosol] + r total 2 position [extracellular space] → amp c10h12n5o7p [cytosol] + diphosphate [cytosol] + rtotal2coa c [cytosol]
   Genes: Slc27a4

56. uptake of Rtotal3 by enterocytes (RTOTAL3FATPc)
   atp c10h12n5o13p3 [cytosol] + CoA [cytosol] + r total 3 position [extracellular space] → amp c10h12n5o7p [cytosol] + diphosphate [cytosol] + rtotal3coa c [cytosol]
   Genes: Slc27a4

57. uptake of Rtotal by enterocytes (RTOTALFATPc)
   atp c10h12n5o13p3 [cytosol] + CoA [cytosol] + rtotal c [extracellular space] → amp c10h12n5o7p [cytosol] + diphosphate [cytosol] + rtotalcoa c [cytosol]
   Genes: Slc27a4

58. Rtotalcoatx
   rtotalcoa c [cytosol] ⇌ rtotalcoa [peroxisome]

59. thioesterification of suberyl coa for release into cytosol (SBCOAACOTx)
   h2o + suberyl-coa; octadioyl-coa → H+ + CoA + suberic acid  (peroxisome)
   Genes: LOC100761464

60. transport of suberic acid into cytosol (diffusion) (SUBEACTD)
   suberic acid [peroxisome] ⇌ suberic acid [cytosol]

61. activation of suberic acid for formation of suberyl carnitine (SUBERICACT)
   atp c10h12n5o13p3 + CoA + suberic acid → amp c10h12n5o7p + diphosphate + suberyl-coa; octadioyl-coa  (cytosol)

62. production of suberylcarnitine (C8DCc)
   suberyl-coa; octadioyl-coa + l-carnitine ⇌ CoA + suberyl carnitine; octanedioyl carnitine  (cytosol)
   Genes: Cpt1c or Cpt1a or Cpt1b

63. transport of suberyl carnitine into cytosol (SUBERCACT)
   suberyl carnitine; octanedioyl carnitine [peroxisome] ⇌ suberyl carnitine; octanedioyl carnitine [cytosol]
   Genes: Slc25a20

64. transport of phytanoylcoa from cytosol to peroxisomes. (SCP21cx)
   atp c10h12n5o13p3 [cytosol] + h2o [cytosol] + phytanoyl-coa(4-) [cytosol] → H+ [cytosol] + phosphate [cytosol] + adp c10h12n5o10p2 [cytosol] + phytanoyl-coa(4-) [peroxisome]
   Genes: Abcd3

65. production of sebacoyl carnitine (SEBCOACROT)
   l-carnitine + sebacoyl coenzyme a ⇌ CoA + sebacoyl carnitine; decanedioyl carnitin  (peroxisome)
   Genes: Crot

66. transport of sebacoyl carnitine into cytosol (C10DCCACT)
   sebacoyl carnitine; decanedioyl carnitin [peroxisome] ⇌ sebacoyl carnitine; decanedioyl carnitin [cytosol]
   Genes: Slc25a20

67. production of sebacoylcarnitine (C10DCc)
   l-carnitine + sebacoyl coenzyme a ⇌ CoA + sebacoyl carnitine; decanedioyl carnitin  (cytosol)
   Genes: Cpt1c or Cpt1a or Cpt1b

68. thioesterification of sebacoylcoa for release into cytosol (SEBCOAPET)
   h2o + sebacoyl coenzyme a → H+ + CoA + sebacicacid  (peroxisome)
   Genes: LOC100761464

69. transport of sebacic acid into cytosol (diffusion) (SEBACIDTD)
   sebacicacid [peroxisome] ⇌ sebacicacid [cytosol]

70. activation of sebacic acidd (SEBACACT)
   atp c10h12n5o13p3 + CoA + sebacicacid → amp c10h12n5o7p + diphosphate + sebacoyl coenzyme a  (cytosol)

71. production of suberyl carnitine (SUBERCROT)
   l-carnitine + suberyl-coa; octadioyl-coa ⇌ CoA + suberyl carnitine; octanedioyl carnitine  (peroxisome)
   Genes: Crot

72. production of succinyl carnitine (SUCCCROT)
   l-carnitine + succinyl-coa ⇌ CoA + succinyl carnitine  (peroxisome)
   Genes: Crot

73. transport of succinyl carnitine into cytosol (C4DCCACT)
   succinyl carnitine [peroxisome] ⇌ succinyl carnitine [cytosol]
   Genes: Slc25a20

74. thioesterification of succinyl coa for release into cytosol (SUCCOAPET), EC 3.1.2.3
   h2o + succinyl-coa → H+ + CoA + succinate  (peroxisome)
   Genes: LOC100773433 or LOC100761464

75. transport of 3,4-Dihydroxy-L-phenylalanine by LAT1 in association with 4F2hc, across the apical surface of the membranes. (34DHPHELAT1tc)
   l-leucine [cytosol] + 3,4-dihydroxy-l-phenylalanine; L-Dopa [extracellular space] → 3,4-dihydroxy-l-phenylalanine; L-Dopa [cytosol] + l-leucine [extracellular space]
   Genes: Slc7a5 and Slc3a2

76. transport of Leucine by y+LAT1 or y+LAT2 with co-transporter of h in small intestine and kidney (LEUyLAThtc)
   l-argininium(1+) [cytosol] + H+ [extracellular space] + l-leucine [extracellular space] → H+ [cytosol] + l-leucine [cytosol] + l-argininium(1+) [extracellular space]
   Genes: (Slc3a2 and Slc7a6) or (Slc3a2 and Slc7a7)

Boundary reactions, endoplasmic reticulum, leaves the system: ethanolamine phosphate c2h7no4p; ({[(mannosyl),(phosphoethanolaminyl)]-dimannosyl},{phosphoethanolaminyl})-mannosyl-glucosaminyl-acylphosphatidylinositol-protein (m4b).

Boundary reactions, cytosol, leaves the system: 2-keto-3-deoxy-d-glycero-d-galactononic acid; phytosphingosine-1-phosphate; indole-5,6-quinone; dna 5-methylcytosine.

Boundary reactions, extracellular space, leaves the system: 3-hydroxy tetradecenoyl-7-carnitine.

Boundary reactions, nucleus, leaves the system: ganglioside gm1.

Boundary reactions, lysosome, leaves the system: gd3.

Boundary reactions, extracellular space, both ways: fumarate.

Genes: Slc7a5, Slc3a2, Abcd1, Dbi, Crot, LOC100761464, Slc7a6, Slc7a7, Slc27a1, Slc27a2, Slc27a3, Slc27a4, Slc6a6, Cpt1c, Cpt1a, Cpt1b, Slc25a20, Cpt2, Slc27a6, Acsbg2, LOC100773414, Acsbg1, Mlycd, Fabp1, Fabp2, Fabp3, Fabp4, Fabp5, Fabp6, Fabp7, Slc27a5, Abcd3, Abcd4, LOC100773433